. (ModelSEED/MicrobiomeNotebooks): methanofuran biosynthesis
Organism: Parabacteroides sp. D13
6 reactions.
The model file names no subsystems; reactions are grouped by the subsystem or pathway that their identifiers have in BiGG, VMH, KEGG or MetaCyc, so a group may be only a fragment of its pathway.

reaction | equation | compartment | EC | gene rule | PMID
rxn43971_c0 | 2 Glyceraldehyde3-phosphate -> (4-formyl-2-furyl)methyl phosphate + 2 H2O + Phosphate | cytosol | 4.2.3.153 | - | -
rxn47122_c0 | L-Alanine + (4-formyl-2-furyl)methyl phosphate -> 2-methylamine-furan phosphate + Pyruvate | cytosol | 2.6.1.108 | - | -
rxn48557_c0 | ATP + H+ + 2-methylamine-furan phosphate -> 5-(aminomethyl)-3-furanmethanol diphosphate + ADP | cytosol | 2.7.4.31 | - | -
rxn41725_c0 | (2S)-2-azaniumyl-5-{[2-(4-hydroxyphenyl)ethyl]amino}-5-oxopentanoate + 5-(aminomethyl)-3-furanmethanol diphosphate -> PPi + H+ + (2S)-2-azaniumyl-5-{[2-(4-{[5-(azaniumylmethyl)furan-3-yl]methoxy}phenyl)ethyl]amino}-5-oxopentanoate | cytosol | 2.5.1.131 | - | -
rxn42902_c0 | (2S)-2-azaniumyl-5-{[2-(4-{[5-(azaniumylmethyl)furan-3-yl]methoxy}phenyl)ethyl]amino}-5-oxopentanoate + 2 L-Glutamate -> 2 H2O + methanofuran b | cytosol | - | - | -
rxn47516_c0 | ATP + L-Glutamate + Tyramine -> (2S)-2-azaniumyl-5-{[2-(4-hydroxyphenyl)ethyl]amino}-5-oxopentanoate + ADP + Phosphate + H+ | cytosol | 6.3.4.24 | - | -